One subsystem of Path2Models BMID000000140779, a genome-scale metabolic model of Shewanella halifaxensis (strain HAW-EB4): 2 reactions and 5 genes.
The model assigns no subsystems; reactions are grouped by the KEGG pathway of their KEGG reaction, so a group may be only a fragment of its pathway. Arrows are two-way because the pipeline did not curate directions.

- 2-oxoglutarate + L-tyrosine zwitterion ⇌ 3-(4-hydroxyphenyl)pyruvate + L-glutamate in the intracellular. L-tyrosine:2-oxoglutarate aminotransferase (EC 2.6.1.1, 2.6.1.5, 2.6.1.57, 2.6.1.9), encoded by Shal_2042 or Shal_1822 or Shal_3744 or Shal_2212 or MetaCyc_GH1X_2297_MONOMER. KEGG R00734.
- H(+) + H2O + dioxygen + L-tyrosine zwitterion ⇌ H(+) + NH4(+) + 3-(4-hydroxyphenyl)pyruvate + hydrogen peroxide in the intracellular. L-Tyrosine:oxygen oxidoreductase (deaminating) (EC 1.4.3.2), encoded by Shal_1822 or Shal_2042 or Shal_2212 or Shal_3744. KEGG R00729.

Genes: Shal_2042, Shal_1822, Shal_3744, Shal_2212, MetaCyc_GH1X_2297_MONOMER

Subsystem: Isoquinoline alkaloid biosynthesis